Pathway: Metabolic pathways - Klebsiella electrica (part 6 of 10)
KEGG pathway ree01100
Organism: Klebsiella electrica (Prokaryotes > Bacteria > Enterobacteria > Klebsiella)
Projected from a reference pathway through KEGG orthologs, so not all of it need apply to this organism.

[Purine degradation, xanthine => urea (module M00546, partly present)]
Step 2: Urate <=> 5-Hydroxyisourate. Urate + NADH + H+ + Oxygen <=> 5-Hydroxyisourate + NAD+ + H2O (R09514, EC 1.14.13.113). Catalysed by FAD-dependent urate hydroxylase: hpxO (electrica_03279).
Step 3: 5-Hydroxyisourate <=> 5-Hydroxy-2-oxo-4-ureido-2,5-dihydro-1H-imidazole-5-carboxylate. 5-Hydroxyisourate + H2O <=> 5-Hydroxy-2-oxo-4-ureido-2,5-dihydro-1H-imidazole-5-carboxylate (R06601, EC 3.5.2.17). Catalysed by 5-hydroxyisourate hydrolase: hiuH (electrica_03276).
Step 4: 5-Hydroxy-2-oxo-4-ureido-2,5-dihydro-1H-imidazole-5-carboxylate <=> (S)-Allantoin. 5-Hydroxy-2-oxo-4-ureido-2,5-dihydro-1H-imidazole-5-carboxylate <=> (S)-Allantoin + CO2 (R06604, EC 4.1.1.97). Catalysed by 2-oxo-4-hydroxy-4-carboxy-5-ureidoimidazoline decarboxylase: uao (electrica_03277).
Step 5: (S)-Allantoin <=> Allantoate. (S)-Allantoin + H2O <=> Allantoate (R02425, EC 3.5.2.5). Catalysed by allantoinase: electrica_03271.
Step 6: Allantoate <=> Urea. Reaction R02422. No gene is listed for this step.

[Lysine degradation, bacteria, L-lysine => succinate (module M00956, partly present)]
Step 1: L-Lysine <=> Cadaverine. L-Lysine <=> Cadaverine + CO2 (R00462, EC 4.1.1.18). Catalysed by lysine decarboxylase: cadA (electrica_03794), ldcC (electrica_04147).
Step 2: Cadaverine <=> 5-Aminopentanal. Cadaverine + 2-Oxoglutarate <=> 5-Aminopentanal + L-Glutamate (R12214, EC 2.6.1.82). Catalysed by putrescine aminotransferase: patA (electrica_00597).
Step 3: 5-Aminopentanal <=> 5-Aminopentanoate. 5-Aminopentanal + NAD+ + H2O <=> 5-Aminopentanoate + NADH + H+ (R12215, EC 1.2.1.19). Catalysed by aminobutyraldehyde dehydrogenase: prr (electrica_02654).
Step 4: 5-Aminopentanoate <=> 5-Oxopentanoate. Reaction R02274. No gene is listed for this step.
Step 5: 5-Oxopentanoate <=> Glutarate. 5-Oxopentanoate + NAD+ + H2O <=> Glutarate + NADH + H+ (R02401, EC 1.2.1.20). Catalysed by succinate-semialdehyde dehydrogenase / glutarate-semialdehyde dehydrogenase: gabD (electrica_04089).
Step 6: Glutarate + 2-Oxoglutarate <=> (S)-2-Hydroxyglutarate + Succinate. Reaction R12216. No gene is listed for this step.
Step 7: (S)-2-Hydroxyglutarate <=> 2-Oxoglutarate. Reaction R12217. No gene is listed for this step.

[Adenine ribonucleotide degradation, AMP => Urate (module M00958, partly present)]
Step 1: AMP <=> IMP. Reaction R00181. No gene is listed for this step.
Step 2: IMP <=> Inosine. IMP + H2O <=> Inosine + Orthophosphate (R01126, EC 3.1.3.5, 3.1.3.-). Catalysed by 5'-nucleotidase: nagD (electrica_03635); 5'/3'-nucleotidase: surE_1 (electrica_00953), surE_2 (electrica_04451); 5'-nucleotidase / UDP-sugar diphosphatase: yfkN (electrica_03855); GMP/IMP 5'-nucleotidase: yrfG (electrica_00333).
Step 3: From the substrate of step 1: AMP <=> Adenosine. AMP + H2O <=> Adenosine + Orthophosphate (R00183, EC 3.1.3.5). Catalysed by 5'-nucleotidase: nagD; 5'/3'-nucleotidase: surE_1, surE_2; 5'-nucleotidase / UDP-sugar diphosphatase: yfkN.
Step 4: Adenosine <=> Inosine. Adenosine + H2O <=> Inosine + Ammonia (R01560, EC 3.5.4.4). Catalysed by adenosine deaminase: electrica_02294; purine-nucleoside/S-methyl-5'-thioadenosine phosphorylase / adenosine deaminase: yfiH_1, yfiH_2.
Step 5: Inosine <=> Hypoxanthine. Inosine + Orthophosphate <=> Hypoxanthine + alpha-D-Ribose 1-phosphate (R01863, EC 2.4.2.1). Catalysed by purine-nucleoside phosphorylase: deoD (electrica_04338); purine-nucleoside/S-methyl-5'-thioadenosine phosphorylase / adenosine deaminase: yfiH_1, yfiH_2; purine/pyrimidine-nucleoside phosphorylase: electrica_03996.
Step 6: Hypoxanthine <=> Xanthine. Reaction R01768 or R01769. No gene is listed for this step.
Step 7: Xanthine <=> Urate. Reaction R02103 or R02107. No gene is listed for this step.

[GABA (gamma-Aminobutyrate) shunt (module M00027, partly present)]
Step 1: L-Glutamate <=> 4-Aminobutanoate. Reaction R00261. No gene is listed for this step.
Step 2: 4-Aminobutanoate <=> Succinate semialdehyde. 4-Aminobutanoate + 2-Oxoglutarate <=> Succinate semialdehyde + L-Glutamate (R01648, EC 2.6.1.19). Catalysed by 4-aminobutyrate aminotransferase: puuE (electrica_00278).
Step 3: Succinate semialdehyde <=> Succinate. Succinate semialdehyde + NAD+ + H2O <=> Succinate + NADH + H+ (R00713, EC 1.2.1.16, 1.2.1.24). Catalysed by succinate-semialdehyde dehydrogenase / glutarate-semialdehyde dehydrogenase: gabD; succinate-semialdehyde dehydrogenase: sad (electrica_02476). Alternatively: Succinate semialdehyde + NADP+ + H2O <=> Succinate + NADPH + H+ (R00714, EC 1.2.1.16, 1.2.1.79). Catalysed by succinate-semialdehyde dehydrogenase / glutarate-semialdehyde dehydrogenase: gabD; succinate-semialdehyde dehydrogenase: sad.

[Methionine degradation (module M00035, partly present)]
Step 1: L-Methionine <=> S-Adenosyl-L-methionine. Reaction R00177 (metK_1, metK_2), as in step 1 of module M00034.
Step 2: S-Adenosyl-L-methionine <=> S-Adenosyl-L-homocysteine. S-Adenosyl-L-methionine + DNA cytosine <=> S-Adenosyl-L-homocysteine + 5-Methylcytosine in DNA (R04858, EC 2.1.1.37). Catalysed by DNA (cytosine-5)-methyltransferase 1: dcm (electrica_01801).
Step 3: S-Adenosyl-L-homocysteine <=> L-Homocysteine. S-Adenosyl-L-homocysteine + H2O <=> Adenosine + L-Homocysteine (R00192, EC 3.13.2.1). Catalysed by adenosylhomocysteinase: ahcY (electrica_01721).
Step 4: L-Serine + L-Homocysteine <=> L-Cystathionine. Reaction R01290. No gene is listed for this step.

[C1-unit interconversion, prokaryotes (module M00140, partly present)]
Step 1: Tetrahydrofolate <=> 5,10-Methylenetetrahydrofolate. 5,10-Methylenetetrahydrofolate + Glycine + H2O <=> Tetrahydrofolate + L-Serine (R00945, EC 2.1.2.1). Catalysed by glycine hydroxymethyltransferase: glyA (electrica_01227).
Step 2: 5,10-Methylenetetrahydrofolate <=> 5,10-Methenyltetrahydrofolate. 5,10-Methylenetetrahydrofolate + NADP+ <=> 5,10-Methenyltetrahydrofolate + NADPH (R01220, EC 1.5.1.5). Catalysed by methylenetetrahydrofolate dehydrogenase (NADP+) / methenyltetrahydrofolate cyclohydrolase: folD (electrica_03820).
Step 3: 5,10-Methenyltetrahydrofolate <=> 10-Formyltetrahydrofolate. 5,10-Methenyltetrahydrofolate + H2O <=> 10-Formyltetrahydrofolate + H+ (R01655, EC 3.5.4.9). Catalysed by methylenetetrahydrofolate dehydrogenase (NADP+) / methenyltetrahydrofolate cyclohydrolase: folD.
Step 4: 10-Formyltetrahydrofolate <=> Tetrahydrofolate. Reaction R00943. No gene is listed for this step.

[Isoleucine biosynthesis, pyruvate => 2-oxobutanoate (module M00535, partly present)]
Step 1: Pyruvate <=> (R)-2-Methylmalate. Reaction R07399. No gene is listed for this step.
Step 2: (R)-2-Methylmalate <=> 2-Methylmaleate. (R)-2-Methylmalate <=> 2-Methylmaleate + H2O (R03896, EC 4.2.1.35). Catalysed by 3-isopropylmalate/(R)-2-methylmalate dehydratase large subunit: leuC; 3-isopropylmalate/(R)-2-methylmalate dehydratase small subunit: leuD1.
Step 3: 2-Methylmaleate <=> D-erythro-3-Methylmalate. 2-Methylmaleate + H2O <=> D-erythro-3-Methylmalate (R03898, EC 4.2.1.35). Catalysed by 3-isopropylmalate/(R)-2-methylmalate dehydratase large subunit: leuC; 3-isopropylmalate/(R)-2-methylmalate dehydratase small subunit: leuD1.
Step 4: D-erythro-3-Methylmalate <=> 2-Oxobutanoate. 2-Oxobutanoate + CO2 + NADH + H+ <=> D-erythro-3-Methylmalate + NAD+ (R00994, EC 1.1.1.85). Catalysed by 3-isopropylmalate dehydrogenase: leuB.

[Cysteine biosynthesis, methionine => cysteine (module M00609, partly present)]
Step 1: L-Methionine <=> S-Adenosyl-L-methionine. Reaction R00177 (metK_1, metK_2), as in step 1 of module M00034.
Step 2: S-Adenosyl-L-methionine <=> S-Adenosyl-L-homocysteine. Reaction R10404. No gene is listed for this step.
Step 3: S-Adenosyl-L-homocysteine <=> S-Ribosyl-L-homocysteine. S-Adenosyl-L-homocysteine + H2O <=> S-Ribosyl-L-homocysteine + Adenine (R00194, EC 3.2.2.9). Catalysed by adenosylhomocysteine nucleosidase: mtnN.
Step 4: S-Ribosyl-L-homocysteine <=> L-Homocysteine. S-Ribosyl-L-homocysteine <=> (S)-4,5-Dihydroxypentane-2,3-dione + L-Homocysteine (R01291, EC 4.4.1.21). Catalysed by S-ribosylhomocysteine lyase: luxS (electrica_01032).
Step 5: L-Homocysteine <=> L-Cystathionine. Reaction R10305. No gene is listed for this step.
Step 6: L-Cystathionine <=> L-Cysteine. Reaction R01001. No gene is listed for this step.

[Guanine ribonucleotide degradation, GMP => Urate (module M00959, partly present)]
Step 1: GMP <=> Guanosine. GMP + H2O <=> Guanosine + Orthophosphate (R01227, EC 3.1.3.5, 3.1.3.-). Catalysed by 5'-nucleotidase: nagD; 5'/3'-nucleotidase: surE_1, surE_2; 5'-nucleotidase / UDP-sugar diphosphatase: yfkN; GMP/IMP 5'-nucleotidase: yrfG.
Step 2: Guanosine <=> Guanine. Guanosine + Orthophosphate <=> Guanine + alpha-D-Ribose 1-phosphate (R02147, EC 2.4.2.1). Catalysed by purine-nucleoside phosphorylase: deoD; purine-nucleoside/S-methyl-5'-thioadenosine phosphorylase / adenosine deaminase: yfiH_1, yfiH_2; purine/pyrimidine-nucleoside phosphorylase: electrica_03996.
Step 3: Guanine <=> Xanthine. Guanine + H2O <=> Xanthine + Ammonia (R01676, EC 3.5.4.3). Catalysed by guanine deaminase: guaD (electrica_03275).
Step 4: Xanthine <=> Urate. Reaction R02103 or R02107. No gene is listed for this step.

[Toluene degradation, toluene => benzoate (module M00538, partly present)]
Step 1: Toluene <=> Benzyl alcohol. Reaction R02550. No gene is listed for this step.
Step 2: Benzyl alcohol <=> Benzaldehyde. Benzyl alcohol + NAD+ <=> Benzaldehyde + NADH + H+ (R01763, EC 1.1.1.90). Catalysed by aryl-alcohol dehydrogenase: xylB_3.
Step 3: Benzaldehyde <=> Benzoate. Benzaldehyde + NAD+ + H2O <=> Benzoate + NADH + H+ (R01419, EC 1.2.1.28). Catalysed by benzaldehyde dehydrogenase (NAD): vdh, xylC.

[Pectin degradation (module M00081, partly present)]
Step 1: Pectin <=> Pectate. Pectin + n H2O <=> n Methanol + Pectate (R02362, EC 3.1.1.11). Catalysed by pectinesterase: ybhC (electrica_03552).
Step 2: Pectate <=> Digalacturonate. Pectate + H2O <=> Digalacturonate + Pectate (R02360, EC 3.2.1.15). Catalysed by polygalacturonase: pehA (electrica_01601).
Step 3: Digalacturonate <=> D-Galacturonate. Reaction R07413. No gene is listed for this step.

[GDP-DDmanHep biosynthesis, sedoheptulose-7P => GDP-DDmanHep (module M01028, partly present)]
Step 1: Sedoheptulose 7-phosphate <=> D-glycero-alpha-D-manno-Heptose 7-phosphate (R09769, EC 5.3.1.28). Catalysed by D-sedoheptulose 7-phosphate isomerase: gmhA.
Step 2: D-glycero-alpha-D-manno-Heptose 7-phosphate <=> D-glycero-alpha-D-manno-Heptose 1,7-bisphosphate. Reaction R09770. No gene is listed for this step.
Step 3: D-glycero-alpha-D-manno-Heptose 1,7-bisphosphate <=> D-glycero-alpha-D-manno-Heptose 1-phosphate. D-glycero-alpha-D-manno-Heptose 1,7-bisphosphate + H2O <=> D-glycero-alpha-D-manno-Heptose 1-phosphate + Orthophosphate (R09771, EC 3.1.3.83). Catalysed by D-glycero-D-manno-heptose 1,7-bisphosphate phosphatase: gmhB.
Step 4: D-glycero-alpha-D-manno-Heptose 1-phosphate <=> GDP-D-glycero-alpha-D-manno-heptose. Reaction R09772. No gene is listed for this step.

[Further reactions]
  3-Hydroxypropionyl-CoA <=> Propenoyl-CoA. 3-Hydroxypropionyl-CoA <=> Propenoyl-CoA + H2O (R03045, EC 4.2.1.17). Catalysed by enoyl-CoA hydratase: paaF; 3-hydroxyacyl-CoA dehydrogenase / enoyl-CoA hydratase / 3-hydroxybutyryl-CoA epimerase: fadJ; 3-hydroxyacyl-CoA dehydrogenase / enoyl-CoA hydratase / 3-hydroxybutyryl-CoA epimerase / enoyl-CoA isomerase: fadB.
  Propenoyl-CoA <=> Propanoyl-CoA. Propanoyl-CoA + NADP+ <=> Propenoyl-CoA + NADPH + H+ (R00919, EC 1.3.1.-). Catalysed by acrylyl-CoA reductase (NADPH): acuI (electrica_00444).
  2-Hydroxymuconate <=> gamma-Oxalocrotonate (R03966, EC 5.3.2.6). Catalysed by 4-oxalocrotonate tautomerase: electrica_02403, pptA (electrica_02619), dmpI (electrica_04456).
  2-Hydroxy-5-methyl-cis,cis-muconate <=> 2-Oxo-5-methyl-cis-muconate (R05389, EC 5.3.2.6). Catalysed by 4-oxalocrotonate tautomerase: electrica_02403, pptA, dmpI.
  Propanal <=> Propanoyl-CoA. Propanal + NAD+ + CoA <=> Propanoyl-CoA + NADH + H+ (R09097, EC 1.2.1.87). Catalysed by propionaldehyde dehydrogenase: adhE_2 (electrica_01995).
  3-Oxo-OPC8-CoA <=> OPC6-CoA. OPC6-CoA + Acetyl-CoA <=> CoA + 3-Oxo-OPC8-CoA (R07891, EC 2.3.1.16). Catalysed by acetyl-CoA acyltransferase: fadI, fadA.
  3-Oxo-OPC6-CoA <=> OPC4-CoA. OPC4-CoA + Acetyl-CoA <=> CoA + 3-Oxo-OPC6-CoA (R07895, EC 2.3.1.16). Catalysed by acetyl-CoA acyltransferase: fadI, fadA.
  3-Oxo-OPC4-CoA <=> (+)-7-Isojasmonic acid CoA. (+)-7-Isojasmonic acid CoA + Acetyl-CoA <=> CoA + 3-Oxo-OPC4-CoA (R07899, EC 2.3.1.16). Catalysed by acetyl-CoA acyltransferase: fadI, fadA.
  2-Oxoglutarate + Acetyl-CoA <=> (R)-2-Hydroxybutane-1,2,4-tricarboxylate. Acetyl-CoA + H2O + 2-Oxoglutarate <=> (R)-2-Hydroxybutane-1,2,4-tricarboxylate + CoA (R00271, EC 2.3.3.14). Catalysed by homocitrate synthase NifV: leuA_2 (electrica_03306).
  2-Oxoglutarate <=> L-Glutamate. L-Glutamate + NADP+ + H2O <=> 2-Oxoglutarate + Ammonia + NADPH + H+ (R00248, EC 1.4.1.13, 1.4.1.3, 1.4.1.4). Catalysed by glutamate dehydrogenase (NAD(P)+): gdhA_1 (electrica_02703); glutamate dehydrogenase (NADP+): gdhA_2 (electrica_03021); glutamate synthase (NADPH) large chain: gltB (electrica_00471); glutamate synthase (NADPH) small chain: gltD_1 (electrica_00470).
  trans-Anhydromevalonate 5-phosphate <=> Isopentenyl phosphate. trans-Anhydromevalonate 5-phosphate <=> Isopentenyl phosphate + CO2 (R12895, EC 4.1.1.126). Catalysed by flavin prenyltransferase: pad1_1, pad1_2.
  L-Lysine <=> D-Lysine (R00460, EC 5.1.1.10). Catalysed by amino-acid racemase: electrica_00862.
  L-2-Aminoadipate <=> 2-Oxoadipate. L-2-Aminoadipate + 2-Oxoglutarate <=> 2-Oxoadipate + L-Glutamate (R01939, EC 2.6.1.39). Catalysed by 2-aminoadipate transaminase: lysN (electrica_00669).
  2-Oxoadipate <=> (R)-2-Hydroxyglutarate. 2-Oxoadipate + Oxygen <=> (R)-2-Hydroxyglutarate + CO2 (R13011, EC 1.13.11.93). Catalysed by 2-oxoadipate dioxygenase/decarboxylase: electrica_02682.
  (R)-2-Hydroxyglutarate <=> 2-Oxoglutarate (R13036, EC 1.1.-.-). Catalysed by (R)-2-hydroxyglutarate dehydrogenase: electrica_02110.
  Hydrogenobyrinate a,c diamide <=> Cob(II)yrinate a,c diamide. Hydrogenobyrinate a,c diamide + Cobalt ion + ATP + H2O <=> Cob(II)yrinate a,c diamide + Orthophosphate + ADP + H+ (R05227, EC 6.6.1.2). Catalysed by cobaltochelatase CobS: cobS_2 (electrica_05319).
  Hydroxypyruvate <=> D-Glycerate. D-Glycerate + NAD+ <=> Hydroxypyruvate + NADH + H+ (R01388, EC 1.1.1.81). Catalysed by glyoxylate/hydroxypyruvate/2-ketogluconate reductase: ghrB (electrica_00190); glyoxylate/hydroxypyruvate reductase: ghrA_1 (electrica_01079), ghrA_2 (electrica_03198).
  D-Glycerate <=> 2-Phospho-D-glycerate. D-Glycerate + ATP <=> 2-Phospho-D-glycerate + ADP (R08572, EC 2.7.1.165). Catalysed by glycerate 2-kinase: garK_1 (electrica_00553), garK_2 (electrica_00930).
  2-Phosphoglycolate <=> Glycolate. 2-Phosphoglycolate + H2O <=> Glycolate + Orthophosphate (R01334, EC 3.1.3.18). Catalysed by phosphoglycolate phosphatase: gph (electrica_00347).
  Glyoxylate + L-Glutamate <=> 2-Oxoglutarate + Glycine. Glycine + 2-Oxoglutarate <=> Glyoxylate + L-Glutamate (R00372, EC 2.6.1.-). Catalysed by 2-aminoadipate transaminase: lysN.
  Glyoxylate <=> Glycine. L-Alanine + Glyoxylate <=> Pyruvate + Glycine (R00369, EC 2.6.1.-). Catalysed by 2-aminoadipate transaminase: lysN.
  Hydroxypyruvate <=> D-Glycerate. D-Glycerate + NADP+ <=> Hydroxypyruvate + NADPH + H+ (R01392, EC 1.1.1.79, 1.1.1.81). Catalysed by glyoxylate/hydroxypyruvate/2-ketogluconate reductase: ghrB; glyoxylate/hydroxypyruvate reductase: ghrA_1, ghrA_2.
  Uridine <=> alpha-D-Ribose 1-phosphate. Uridine + Orthophosphate <=> Uracil + alpha-D-Ribose 1-phosphate (R01876, EC 2.4.2.2, 2.4.2.3). Catalysed by uridine phosphorylase: udp (electrica_04862); purine/pyrimidine-nucleoside phosphorylase: electrica_03996.
  D-Xylulose <=> D-Xylulose 5-phosphate. ATP + D-Xylulose <=> ADP + D-Xylulose 5-phosphate (R01639, EC 2.7.1.17). Catalysed by xylulokinase: xylB_1 (electrica_00177), xylB_2 (electrica_01615).
  Coproporphyrin III <=> Fe-coproporphyrin III. Fe-coproporphyrin III + 2 H+ <=> Coproporphyrin III + Fe2+ (R11329, EC 4.99.1.9). Catalysed by protoporphyrin/coproporphyrin ferrochelatase: hemH.
  L-Leucine <=> 4-Methyl-2-oxopentanoate. L-Leucine + 2-Oxoglutarate <=> 4-Methyl-2-oxopentanoate + L-Glutamate (R01090, EC 2.6.1.42). Catalysed by branched-chain amino acid aminotransferase: ilvE.
  D-Fructose 6-phosphate <=> D-Mannose 6-phosphate. D-Mannose 6-phosphate <=> D-Fructose 6-phosphate (R00772, EC 5.3.1.8). Catalysed by mannose-6-phosphate isomerase: manA (electrica_02306).
  Oxaloacetate <=> L-Aspartate. L-Aspartate + 2-Oxoglutarate <=> Oxaloacetate + L-Glutamate (R00355, EC 2.6.1.1). Catalysed by aspartate aminotransferase: electrica_01738; aspartate aminotransferase: aspC.
  Pyruvate <=> L-Alanine. L-Alanine + 2-Oxoglutarate <=> Pyruvate + L-Glutamate (R00258, EC 2.6.1.2). Catalysed by alanine-synthesizing transaminase: alaA (electrica_01467).
  N-Acetyl-L-citrulline <=> L-Citrulline. N-Acetyl-L-citrulline + H2O <=> Acetate + L-Citrulline (R09107, EC 3.5.1.16). Catalysed by acetylornithine deacetylase: argE_1, argE_4.
  Anthraniloyl-CoA <=> 2-Methylquinolin-4-ol. Anthraniloyl-CoA + 2 Malonyl-CoA <=> 2-Methylquinolin-4-ol + 3 CO2 + 3 CoA (R12049, EC 2.3.1.-). Catalysed by acyl carrier protein: acpP (electrica_03160).
  Indoleglycerol phosphate <=> Indole. Indoleglycerol phosphate <=> Indole + D-Glyceraldehyde 3-phosphate (R02340, EC 4.2.1.20). Catalysed by tryptophan synthase alpha chain: trpA; tryptophan synthase beta chain: trpB.
  Nitrogen <=> Ammonia. 16 ATP + Nitrogen + 8 Reduced ferredoxin + 8 H+ + 16 H2O <=> 16 Orthophosphate + 16 ADP + 8 Oxidized ferredoxin + 2 Ammonia + Hydrogen (R05185, EC 1.18.6.1). Catalysed by nitrogenase molybdenum-iron protein alpha chain: nifD_1 (electrica_03293); nitrogenase iron protein NifH: nifH (electrica_03292); nitrogenase molybdenum-iron protein beta chain: nifK_1 (electrica_03294).
  Acetate <=> Acetyl-CoA. ATP + Acetate + CoA <=> AMP + Diphosphate + Acetyl-CoA (R00235, EC 6.2.1.1). Catalysed by acetyl-CoA synthetase: acs (electrica_04719).
  L-Gulonate <=> L-Gulono-1,4-lactone. L-Gulono-1,4-lactone + H2O <=> L-Gulonate (R02933, EC 3.1.1.17). Catalysed by gluconolactonase: gnl (electrica_00163).
  CO2 <=> Formate. CO2 + Hydrogen <=> Formate (R12754, EC 1.17.98.5). Catalysed by formate dehydrogenase (hydrogenase) / hydrogen-dependent carbon dioxide reductase: fdhF_1 (electrica_02153), fdhF_3 (electrica_04714), fdhF_4 (electrica_04716).
  5,10-Methylenetetrahydrofolate <=> 5-Methyltetrahydrofolate. 5-Methyltetrahydrofolate + NAD+ <=> 5,10-Methylenetetrahydrofolate + NADH + H+ (R07168, EC 1.5.1.54). Catalysed by methylenetetrahydrofolate reductase (NADH): metF (electrica_04946).
  Thiamin monophosphate <=> Thiamine. Thiamin monophosphate + H2O <=> Thiamine + Orthophosphate (R02135, EC 3.1.3.1, 3.1.3.100). Catalysed by alkaline phosphatase: phoA; ribosome biogenesis GTPase / thiamine phosphate phosphatase: rsgA (electrica_04653).
  3-Ureidopropionate <=> beta-Alanine. 3-Ureidopropionate + H2O <=> beta-Alanine + CO2 + Ammonia (R00905, EC 3.5.1.6). Catalysed by beta-ureidopropionase / N-carbamoyl-L-amino-acid hydrolase: amaB_1 (electrica_02830), amaB_3 (electrica_03733), amaB_4 (electrica_03787).
  (R)-3-Ureidoisobutyrate <=> (R)-3-Amino-2-methylpropanoate. (R)-3-Ureidoisobutyrate + H2O <=> (R)-3-Amino-2-methylpropanoate + CO2 + Ammonia (R04666, EC 3.5.1.6). Catalysed by beta-ureidopropionase / N-carbamoyl-L-amino-acid hydrolase: amaB_1, amaB_3, amaB_4.
  L-Threonine <=> 2-Oxobutanoate. L-Threonine <=> 2-Oxobutanoate + Ammonia (R00996, EC 4.3.1.19). Catalysed by threonine dehydratase: ilvA (electrica_04913).
  7,8-Dihydroneopterin 3'-triphosphate <=> 6-Pyruvoyltetrahydropterin. 7,8-Dihydroneopterin 3'-triphosphate <=> 6-Pyruvoyltetrahydropterin + Triphosphate (R04286, EC 4.2.3.12). Catalysed by 6-pyruvoyltetrahydropterin/6-carboxytetrahydropterin synthase: queD.
  Ammonia <=> L-Glutamine. ATP + L-Glutamate + Ammonia <=> ADP + Orthophosphate + L-Glutamine (R00253, EC 6.3.1.2). Catalysed by glutamine synthetase: glnA (electrica_05000).
  (2R)-3-Sulfolactate <=> 3-Sulfopyruvate. (2R)-3-Sulfolactate + NAD+ <=> 3-Sulfopyruvate + NADH + H+ (R07136, EC 1.1.1.37). Catalysed by malate dehydrogenase: mdh.
  L-Aspartate 4-semialdehyde <=> L-2,4-Diaminobutanoate. L-Glutamate + L-Aspartate 4-semialdehyde <=> 2-Oxoglutarate + L-2,4-Diaminobutanoate (R06977, EC 2.6.1.76). Catalysed by diaminobutyrate-2-oxoglutarate transaminase: dat (electrica_02556).
  3-Oxopropanoate <=> Acetyl-CoA. 3-Oxopropanoate + CoA + NAD+ <=> Acetyl-CoA + CO2 + NADH + H+ (R00705, EC 1.2.1.18, 1.2.1.27). Catalysed by malonate-semialdehyde dehydrogenase (acetylating) / methylmalonate-semialdehyde dehydrogenase: iolA (electrica_04539).
  3-Oxopropanoate <=> Acetyl-CoA. 3-Oxopropanoate + CoA + NADP+ <=> Acetyl-CoA + CO2 + NADPH + H+ (R00706, EC 1.2.1.18). Catalysed by malonate-semialdehyde dehydrogenase (acetylating) / methylmalonate-semialdehyde dehydrogenase: iolA.
  O-Phospho-L-homoserine <=> L-Threonine. O-Phospho-L-homoserine + H2O <=> L-Threonine + Orthophosphate (R01466, EC 4.2.3.1). Catalysed by threonine synthase: thrC (electrica_04320).
  Reduced FMN <=> FMN. Reduced FMN + NAD+ <=> FMN + NADH + H+ (R05705, EC 1.5.1.36, 1.5.1.41). Catalysed by flavin reductase (NADH): hpaC (electrica_04381); NAD(P)H-flavin reductase: fre (electrica_04851).
  Acetoacetate <=> (R)-3-Hydroxybutanoate. (R)-3-Hydroxybutanoate + NAD+ <=> Acetoacetate + NADH + H+ (R01361, EC 1.1.1.30). Catalysed by 3-hydroxybutyrate dehydrogenase: bdhA (electrica_02174).
  1-Dephospho-KDO2-lipid A <=> 1-PEtN-KDO2-lipid A. Phosphatidylethanolamine + 1-Dephospho-KDO2-lipid A <=> Diacylglycerol + 1-PEtN-KDO2-lipid A (R12202, EC 2.7.8.43). Catalysed by lipid A ethanolaminephosphotransferase: eptA (electrica_03535).
  L-Serine <=> Pyruvate. L-Serine <=> Pyruvate + Ammonia (R00220, EC 4.3.1.17, 4.3.1.19). Catalysed by L-serine dehydratase: sdaB (electrica_00918), sdaA (electrica_01914); threonine dehydratase: ilvA.
  8-Amino-7-(carboxyamino)nonanoate <=> Dethiobiotin. 8-Amino-7-(carboxyamino)nonanoate + ATP <=> Dethiobiotin + ADP + Orthophosphate (R12934, EC 6.3.3.3). Catalysed by dethiobiotin synthetase: bioD1_1, bioD1_2.
  Decaprenol phosphate + UDP-N-acetyl-D-glucosamine <=> GlcNAc-pyrophosphoryldecaprenol. UDP-N-acetyl-D-glucosamine + Decaprenol phosphate <=> UMP + GlcNAc-pyrophosphoryldecaprenol (R12075, EC 2.7.8.35). Catalysed by UDP-GlcNAc:undecaprenyl-phosphate/decaprenyl-phosphate GlcNAc-1-phosphate transferase: wecA (electrica_04903).
  1D-myo-Inositol 3-phosphate <=> myo-Inositol. 1D-myo-Inositol 3-phosphate + H2O <=> myo-Inositol + Orthophosphate (R01187, EC 3.1.3.25). Catalysed by myo-inositol-1(or 4)-monophosphatase: suhB_1 (electrica_01246), suhB_2 (electrica_02870), suhB_3 (electrica_02959).
  gamma-L-Glutamylputrescine <=> gamma-Glutamyl-gamma-aminobutyraldehyde. gamma-L-Glutamylputrescine + H2O + Oxygen <=> gamma-Glutamyl-gamma-aminobutyraldehyde + Ammonia + Hydrogen peroxide (R07415, EC 1.4.3.-). Catalysed by gamma-glutamylputrescine oxidase: puuB_2 (electrica_03757).
  6-Phospho-D-gluconate <=> 2-Dehydro-3-deoxy-6-phospho-D-gluconate. 6-Phospho-D-gluconate <=> 2-Dehydro-3-deoxy-6-phospho-D-gluconate + H2O (R02036, EC 4.2.1.12). Catalysed by phosphogluconate dehydratase: edd (electrica_01875).
  (S)-Malate <=> Pyruvate + CO2. (S)-Malate + NADP+ <=> Pyruvate + CO2 + NADPH + H+ (R00216, EC 1.1.1.40). Catalysed by malate dehydrogenase (oxaloacetate-decarboxylating)(NADP+): maeB (electrica_01339).
  sn-Glycerol 3-phosphate <=> 1-Acyl-sn-glycerol 3-phosphate. sn-Glycerol 3-phosphate + Acyl-CoA <=> 1-Acyl-sn-glycerol 3-phosphate + CoA (R00851, EC 2.3.1.15). Catalysed by glycerol-3-phosphate O-acyltransferase: plsB (electrica_04760).
  1-Acyl-sn-glycerol 3-phosphate <=> Phosphatidate. Phosphatidate + CoA <=> 1-Acyl-sn-glycerol 3-phosphate + Acyl-CoA (R02241, EC 2.3.1.51). Catalysed by 1-acyl-sn-glycerol-3-phosphate acyltransferase: plsC (electrica_00651).
  (S)-1-Pyrroline-5-carboxylate <=> L-Proline. L-Proline + NAD+ <=> (S)-1-Pyrroline-5-carboxylate + NADH + H+ (R01248, EC 1.5.1.2). Catalysed by pyrroline-5-carboxylate reductase: proC.
  1,6-Anhydro-N-acetyl-beta-muramate <=> N-Acetylmuramic acid 6-phosphate. ATP + 1,6-Anhydro-N-acetyl-beta-muramate + H2O <=> ADP + N-Acetylmuramic acid 6-phosphate (R12755, EC 2.7.1.170). Catalysed by anhydro-N-acetylmuramic acid kinase: anmK (electrica_02276).
  Prephenate <=> L-Arogenate. Oxaloacetate + L-Arogenate <=> L-Aspartate + Prephenate (R01731, EC 2.6.1.57). Catalysed by aromatic-amino-acid transaminase: tyrB_2.
  alpha-D-Glucose 6-phosphate <=> D-Glucose 1-phosphate. D-Glucose 1-phosphate <=> alpha-D-Glucose 6-phosphate (R00959, EC 5.4.2.2). Catalysed by phosphoglucomutase: pgm_1, pgm_2.
  L-Ornithine <=> D-Ornithine (R00672, EC 5.1.1.10). Catalysed by amino-acid racemase: electrica_00862.
  L-Arogenate <=> L-Phenylalanine. L-Arogenate <=> L-Phenylalanine + H2O + CO2 (R00691, EC 4.2.1.51, 4.2.1.91). Catalysed by cyclohexadienyl dehydratase: pheC; chorismate mutase / prephenate dehydratase: pheA.
  N-Acetyl-D-glucosamine <=> N-Acetyl-D-glucosamine 6-phosphate. ATP + N-Acetyl-D-glucosamine <=> ADP + N-Acetyl-D-glucosamine 6-phosphate (R01201, EC 2.7.1.59). Catalysed by N-acetylglucosamine kinase: nagK (electrica_03136).
  L-Ornithine <=> Putrescine. L-Ornithine <=> Putrescine + CO2 (R00670, EC 4.1.1.17). Catalysed by ornithine decarboxylase: speC (electrica_00717).
  Nitrate <=> Nitrite. Nitrate + Hydroquinone <=> Nitrite + Quinone + H2O (R09497, EC 1.7.5.1). Catalysed by nitrate reductase / nitrite oxidoreductase, alpha subunit: narG; nitrate reductase / nitrite oxidoreductase, beta subunit: narH; nitrate reductase gamma subunit: narI.
  UDP-glucuronate <=> UDP-D-galacturonate (R01385, EC 5.1.3.6). Catalysed by UDP-glucuronate 4-epimerase: electrica_01691.
  UDP-alpha-D-galactose <=> UDP-alpha-D-galactofuranose (R00505, EC 5.4.99.9). Catalysed by UDP-galactopyranose mutase: rfbD_2 (electrica_01695).
  Hexadecanoic acid <=> Palmitoyl-CoA. ATP + Hexadecanoic acid + CoA <=> AMP + Palmitoyl-CoA + Diphosphate (R01280, EC 6.2.1.3). Catalysed by long-chain-fatty-acid---CoA ligase: fadD (electrica_01922).
  Ubiquinone + NADH + H+ => Ubiquinol + NAD+. Ubiquinone + NADH + H+ + 4 H+ <=> Ubiquinol + NAD+ + 4 H+ (R11945, EC 7.1.1.2). Catalysed by NADH-quinone oxidoreductase subunit A: nuoA (electrica_01469); NADH-quinone oxidoreductase subunit B: nuoB (electrica_01470); NADH-quinone oxidoreductase subunit E: nuoE (electrica_01472); NADH-quinone oxidoreductase subunit F: nuoF (electrica_01473); NADH-quinone oxidoreductase subunit G: nuoG (electrica_01474); NADH-quinone oxidoreductase subunit H: nuoH (electrica_01475); NADH-quinone oxidoreductase subunit I: nuoI (electrica_01476); NADH-quinone oxidoreductase subunit J: nuoJ (electrica_01477); NADH-quinone oxidoreductase subunit K: nuoK (electrica_01478); NADH-quinone oxidoreductase subunit L: nuoL (electrica_01479); NADH-quinone oxidoreductase subunit M: nuoM (electrica_01480); NADH-quinone oxidoreductase subunit N: nuoN (electrica_01481); NADH-quinone oxidoreductase subunit C/D: nuoC (electrica_01471).
  D-Ribose 5-phosphate <=> 5-Phospho-alpha-D-ribose 1-diphosphate. ATP + D-Ribose 5-phosphate <=> AMP + 5-Phospho-alpha-D-ribose 1-diphosphate (R01049, EC 2.7.6.1). Catalysed by ribose-phosphate pyrophosphokinase: prs (electrica_02028).
  2-Oxoadipate <=> Glutaryl-CoA. 2-Oxoadipate + CoA + NAD+ <=> Glutaryl-CoA + CO2 + NADH + H+ (R01933, EC 1.2.1.-). Catalysed by dihydrolipoyl dehydrogenase: lpd, lpdA; 2-oxoglutarate dehydrogenase E2 component (dihydrolipoamide succinyltransferase): sucB.
  3-Dehydroshikimate <=> 3,4-Dihydroxybenzoate. 3-Dehydroshikimate <=> 3,4-Dihydroxybenzoate + H2O (R01627, EC 4.2.1.118). Catalysed by 3-dehydroshikimate dehydratase: lly (electrica_02127).
  Malonyl-[acyl-carrier protein] + Hexadecanoyl-[acp] <=> 3-Oxostearoyl-[acp]. Hexadecanoyl-[acp] + Malonyl-[acyl-carrier protein] <=> 3-Oxostearoyl-[acp] + Acyl-carrier protein + CO2 (R07762, EC 2.3.1.179, 2.3.1.41). Catalysed by 3-oxoacyl-[acyl-carrier-protein] synthase I: fabB; 3-oxoacyl-[acyl-carrier-protein] synthase II: fabF.
  3-Oxostearoyl-[acp] <=> (3R)-3-Hydroxyoctadecanoyl-[acyl-carrier protein]. 3-Oxostearoyl-[acp] + NADPH + H+ <=> (3R)-3-Hydroxyoctadecanoyl-[acyl-carrier protein] + NADP+ (R07763, EC 1.1.1.100). Catalysed by 3-oxoacyl-[acyl-carrier protein] reductase: fabG_5, fabG_7, gdh.
  (3R)-3-Hydroxyoctadecanoyl-[acyl-carrier protein] <=> (2E)-Octadecenoyl-[acp]. (3R)-3-Hydroxyoctadecanoyl-[acyl-carrier protein] <=> (2E)-Octadecenoyl-[acp] + H2O (R07764, EC 2.3.1.-, 4.2.1.-). Catalysed by 3-hydroxyacyl-[acyl-carrier-protein] dehydratase: fabZ.
  (2E)-Octadecenoyl-[acp] <=> Octadecanoyl-[acyl-carrier protein]. (2E)-Octadecenoyl-[acp] + NADH + H+ <=> Octadecanoyl-[acyl-carrier protein] + NAD+ (R07765, EC 1.3.1.9). Catalysed by enoyl-[acyl-carrier protein] reductase I: fabI.
  Octanoic acid <=> [Lipoyl-carrier protein E2]-N6-octanoyl-L-lysine. ATP + Octanoic acid + Lipoyl-carrier protein E2 <=> [Lipoyl-carrier protein E2]-N6-octanoyl-L-lysine + AMP + Diphosphate (R12429, EC 6.3.1.20). Catalysed by lipoate---protein ligase: lplA (electrica_04337).
  Retinol <=> Retinal. Retinol + NAD+ <=> Retinal + NADH + H+ (R02124, EC 1.1.1.1). Catalysed by S-(hydroxymethyl)glutathione dehydrogenase / alcohol dehydrogenase: frmA (electrica_02687).
  CoA <=> Acyl-carrier protein. CoA + Apo-[acyl-carrier protein] <=> Adenosine 3',5'-bisphosphate + Acyl-carrier protein (R01625, EC 2.7.8.7). Catalysed by holo-[acyl-carrier protein] synthase: acpS (electrica_01201); enterobactin synthetase component D / holo-[acyl-carrier protein] synthase: electrica_03717.
  Acyl-carrier protein <=> Pantetheine 4'-phosphate. Acyl-carrier protein + H2O <=> Pantetheine 4'-phosphate + Apo-[acyl-carrier protein] (R01623, EC 3.1.4.14). Catalysed by acyl carrier protein phosphodiesterase: acpH (electrica_03966).
  Pantetheine 4'-phosphate <=> Dephospho-CoA. Dephospho-CoA + H2O <=> Pantetheine 4'-phosphate + AMP (R03036, EC 3.6.1.9). Catalysed by nucleoside triphosphate diphosphatase: mazG (electrica_00934).
